AGORA2 Helicobacter pylori NQ4076: Nucleotide interconversion
Organism: Helicobacter pylori NQ4076
43 reactions and 26 genes.
Reactions are grouped by the subsystem they have in other AGORA2 strains.

1. 2,3-Cyclic UMP 3-nucleotidohydrolase (23PDE2), EC 3.1.4.16
   2,3-cyclic UMP(1-) + H2O -> 3-UMP(2-) + H+  (cytoplasm)
   Genes: DV70_RS02380 or WP_000737602.1

2. 2,3-Cyclic CMP 3-nucleotidohydrolase (23PDE4), EC 3.1.4.16
   2,3-Cyclic CMP + H2O -> 3-cmp + H+  (cytoplasm)
   Genes: WP_000737602.1 or DV70_RS02380

3. 2,3-Cyclic AMP 3-nucleotidohydrolase (23PDE7), EC 3.1.4.16
   2,3-Cyclic AMP + H2O -> 3-AMP(2-) + H+  (cytoplasm)
   Genes: DV70_RS02380 or WP_000737602.1

4. 2,3-Cyclic GMP 3-nucleotidohydrolase (23PDE9), EC 3.1.4.16
   2,3-Cyclic GMP + H2O -> 3-GMP + H+  (cytoplasm)
   Genes: DV70_RS02380 or WP_000737602.1

5. Adenylate Kinase (ADK1), EC 2.7.4.3
   AMP + ATP <-> 2 ADP  (cytoplasm)
   Genes: WP_000811235.1 or DV70_RS05545

6. adenylate kinase (Inorganic triphosphate) (ADK2), EC 2.7.4.3
   AMP + triphosphate(5-) <-> ADP + Diphosphate  (cytoplasm)
   Genes: WP_000811235.1 or DV70_RS05545

7. Adenosine Kinase (ADNK1), EC 2.7.1.20, 2.7.1.74
   Adenosine + ATP -> ADP + AMP + H+  (cytoplasm)
   Genes: WP_000243273.1 or DV70_RS06565

8. 3, 5-Bisphosphate Nucleotidase (BPNT), EC 3.1.3.7, 3.1.3.97
   H2O + adenosine 3,5-bismonophosphate(4-) -> AMP + phosphate  (cytoplasm)

9. Cytidylate Kinase (CMP) (CYTK1), EC 2.7.4.14, 2.7.4.25
   ATP + CMP <-> ADP + CDP  (cytoplasm)

10. Nucleoside-Diphosphate Kinase (ATP:CDP) (NDPK3), EC 2.7.4.6
   ATP + CDP <-> ADP + CTP  (cytoplasm)
   Genes: DV70_RS02835 or ndk

11. dCTP deaminase (DCTPD2), EC 3.5.4.13
   CTP + H2O + H+ -> Ammonium + UTP  (cytoplasm)
   Genes: DV70_RS03080 or WP_000523105.1

12. CTP Synthase (NH3) (CTPS1), EC 6.3.4.2
   ATP + Ammonium + UTP -> ADP + CTP + 2 H+ + phosphate  (cytoplasm)
   Genes: DV70_RS04340

13. Nucleoside-Diphosphate Kinase (ATP:UDP) (NDPK2), EC 2.7.4.6
   ATP + UDP <-> ADP + UTP  (cytoplasm)
   Genes: DV70_RS02835 or ndk

14. Ribonucleoside-Diphosphate Reductase (CDP) (RNDR3), EC 1.17.4.1
   CDP + Reduced thioredoxin -> dCDP + H2O + Oxidized thioredoxin  (cytoplasm)
   Genes: DV70_RS03040 or DV70_RS05840

15. Nucleoside-Diphosphate Kinase (ATP:dCDP) (NDPK7), EC 2.7.4.6
   ATP + dCDP <-> ADP + dCTP  (cytoplasm)
   Genes: DV70_RS02835 or ndk

16. dCTP deaminase (DCTPD), EC 3.5.4.13
   dCTP + H2O + H+ -> dUTP + Ammonium  (cytoplasm)
   Genes: WP_000523105.1 or DV70_RS03080

17. Nucleoside-Diphosphate Kinase (ATP:dUDP) (NDPK6), EC 2.7.4.6
   ATP + dUDP <-> ADP + dUTP  (cytoplasm)
   Genes: DV70_RS02835 or ndk

18. Deoxyguanylate Kinase (dGMP:ATP) (DGK1), EC 2.7.4.12, 2.7.4.13, 2.7.4.8
   ATP + dGMP <-> ADP + dGDP  (cytoplasm)
   Genes: WP_000551224.1 or DV70_RS04210 or WP_000551224.1 or DV70_RS04210

19. Nucleoside-Diphosphate Kinase (ATP:dGDP) (NDPK5), EC 2.7.4.6
   ATP + dGDP <-> ADP + dGTP  (cytoplasm)
   Genes: DV70_RS02835 or ndk

20. Deoxyuridine Phosphorylase (DURIPP), EC 2.4.2.1, 2.4.2.2, 2.4.2.3, 2.4.2.4
   Deoxyuridine + phosphate <-> 2-Deoxy-D-ribose 1-phosphate + uracil  (cytoplasm)
   Genes: DV70_RS07465 or WP_000725477.1 or WP_000923117.1 or WP_000187670.1

21. Nucleoside-Diphosphate Kinase (ATP:GDP) (NDPK1), EC 2.7.4.6
   ATP + GDP <-> ADP + GTP  (cytoplasm)
   Genes: DV70_RS02835 or ndk

22. Nucleoside-Diphosphate Kinase (ATP:DIDP) (NDPK10), EC 2.7.4.6
   ATP + dIDP <-> ADP + dITP(4-)  (cytoplasm)
   Genes: ndk

23. Nucleoside-Diphosphate Kinase (ATP:IDP) (NDPK9), EC 2.7.4.6
   ATP + IDP(3-) <-> ADP + ITP(3-)  (cytoplasm)
   Genes: DV70_RS02835 or ndk

24. ATP:nucleoside-phosphate phosphotransferase (NPPH)
   ATP + Nucleoside phosphate <-> ADP + Nucleoside diphosphate  (cytoplasm)
   Genes: DV70_RS04210 or WP_000551224.1

25. guanosine-3,5-bis(diphosphate) 3-diphosphatase (PPGPPDP), EC 3.1.7.2
   H2O + Guanosine 3,5-bis(diphosphate) -> GDP + Diphosphate  (cytoplasm)
   Genes: DV70_RS06280

26. Purine-Nucleoside Phosphorylase (Adenosine) (PUNP1), EC 2.4.2.1
   Adenosine + phosphate <-> Adenine + alpha-D-Ribose 1-phosphate  (cytoplasm)
   Genes: DV70_RS07465 or WP_000725477.1 or WP_000923117.1 or WP_000187670.1

27. Purine-Nucleoside Phosphorylase (Xanthosine) (PUNP7), EC 2.4.2.-, 2.4.2.1
   phosphate + xanthosine <-> alpha-D-Ribose 1-phosphate + Xanthine  (cytoplasm)
   Genes: DV70_RS07465 or WP_000725477.1 or WP_000923117.1 or WP_000187670.1

28. Ribonucleoside-Diphosphate Reductase (ADP) (RNDR1), EC 1.17.4.1
   ADP + Reduced thioredoxin -> dADP + H2O + Oxidized thioredoxin  (cytoplasm)
   Genes: DV70_RS03040 or DV70_RS05840

29. guanylate kinase (GMPdATP) (GK2), EC 2.7.4.8
   dATP + GMP <-> dADP + GDP  (cytoplasm)
   Genes: WP_000551224.1 or DV70_RS04210

30. Nucleoside-Diphosphate Kinase (ATP:dADP) (NDPK8), EC 2.7.4.6
   ATP + dADP <-> ADP + dATP  (cytoplasm)
   Genes: DV70_RS02835 or ndk

31. ATP:AMP Phosphotransferase Ec:2.7.4.11 (r0345)
   ATP + dAMP(2-) <-> ADP + dADP  (cytoplasm)
   Genes: WP_000811235.1 or DV70_RS05545

32. Ribonucleoside-Diphosphate Reductase (GDP) (RNDR2), EC 1.17.4.1
   GDP + Reduced thioredoxin -> dGDP + H2O + Oxidized thioredoxin  (cytoplasm)
   Genes: DV70_RS03040 or DV70_RS05840

33. Ribonucleoside-Diphosphate Reductase (UDP) (RNDR4), EC 1.17.4.1
   Reduced thioredoxin + UDP -> dUDP + H2O + Oxidized thioredoxin  (cytoplasm)
   Genes: DV70_RS03040 or DV70_RS05840

34. ATP:dUMP Phosphotransferase (URIDK3), EC 3.2.1.18
   ATP + dUMP <-> ADP + dUDP  (cytoplasm)
   Genes: DV70_RS04210 or WP_000551224.1 or WP_000289034.1

35. Thymidylate Synthase (TMDS), EC 2.1.1.45
   dUMP + 5,10-Methylenetetrahydrofolate -> 7,8-Dihydrofolate + dTMP  (cytoplasm)

36. DTMP Kinase (DTMPK), EC 2.7.4.12, 2.7.4.13, 2.7.4.9
   ATP + dTMP -> ADP + dTDP  (cytoplasm)
   Genes: DV70_RS09665 or WP_000289034.1

37. Nucleoside-Diphosphate Kinase (ATP:dTDP) (NDPK4), EC 2.7.4.6
   ATP + dTDP <-> ADP + dTTP  (cytoplasm)
   Genes: DV70_RS02835 or ndk

38. UMP Kinase (UMPK), EC 2.7.4.14, 2.7.4.22, 2.7.4.4
   ATP + UMP <-> ADP + UDP  (cytoplasm)
   Genes: DV70_RS05545 or WP_000811235.1 or DV70_RS04210 or WP_000551224.1

39. Adenylosuccinate Synthase (ADSS), EC 6.3.4.4
   L-aspartate + GTP + IMP -> N6-(1,2-Dicarboxyethyl)-AMP + GDP + 2 H+ + phosphate  (cytoplasm)
   Genes: DV70_RS03885

40. Guanylate Kinase (GMP:ATP) (GK1), EC 2.7.4.8
   ATP + GMP <-> ADP + GDP  (cytoplasm)
   Genes: DV70_RS04210 or WP_000551224.1 or WP_000551224.1 or DV70_RS04210

41. GMP Reductase (GMPR), EC 1.7.1.7
   GMP + 2 H+ + NADPH -> IMP + NADP+ + Ammonium  (cytoplasm)
   Genes: DV70_RS06670

42. IMP Dehydrogenase (IMPD), EC 1.1.1.205
   H2O + IMP + NAD+ -> H+ + NADH + Xanthosine 5-phosphate  (cytoplasm)
   Genes: DV70_RS06555 or WP_001223726.1

43. GMP Synthase (GMPS2), EC 6.3.5.2
   ATP + L-glutamine + H2O + Xanthosine 5-phosphate -> AMP + L-glutamate + GMP + 2 H+ + Diphosphate  (cytoplasm)